AGORA2 Bifidobacterium longum subsp longum 35B: Arginine and proline metabolism
Organism: Bifidobacterium longum subsp longum 35B
27 reactions and 35 genes.

- 5-Deoxyadenosine + H2O -> 5-deoxyribose + Adenine in the cytosol. 5-deoxyadenosine nuclosidase, no gene assigned.
- N-acetyl-L-glutamate(2-) + ATP -> N-acetyl-L-gamma-glutamyl phosphate(3-) + ADP in the cytosol. acetylglutamate kinase (EC 2.7.2.8), encoded by 1161904.3.430_19_1.peg.
- N(2)-acetyl-L-ornithine + Carbamoyl phosphate -> N-Acetyl-L-citrulline + phosphate in the cytosol. N-acetylornithine carbamoyltransferase (EC 2.1.3.9), encoded by HMPREF1314_RS08350 or WP_007056801.1.
- trans-Aconitate + S-Adenosyl-L-methionine -> E-3-carboxy-2-pentenedioate 6-methyl ester + S-Adenosyl-L-homocysteine in the cytosol. Trans-aconitate methyltransferase (EC 2.1.1.144), encoded by HMPREF1314_RS07560 or WP_007056947.1 or WP_007056948.1 or HMPREF1314_RS07555.
- N(2)-acetyl-L-ornithine + 2-Oxoglutarate <-> 2-acetamido-5-oxopentanoate + L-glutamate in the cytosol. acetylornithine transaminase (EC 2.6.1.11), encoded by 1161904.3.431_7.peg.
- ATP + L-glutamate -> ADP + L-Glutamate 5-phosphate in the cytosol. glutamate 5-kinase (EC 2.7.2.11), encoded by 1161904.3.847.peg.
- L-Glutamate 5-phosphate + H+ + NADPH <-> L-Glutamate 5-semialdehyde + NADP+ + phosphate in the cytosol. Glutamate-5-semialdehyde dehydrogenase, reversible (EC 1.2.1.41), encoded by 1161904.3.1345.peg.
- 2-Oxocarboxylate + Ornithine <-> L-Glutamate 5-semialdehyde + H+ + L-2-Amino acid in the cytosol. L-Ornithine:2-oxo-acid aminotransferase, encoded by WP_007053017.1.
- 2-Oxoglutarate + Ornithine <-> 3,4-Dihydro-2H-Pyrrole-2-carboxylate + L-glutamate + H2O + H+ in the cytosol. L-ornithine:2-oxoglutarate aminotransferase, encoded by WP_007053017.1.
- S-Adenosyl-L-methionine + H+ -> S-Adenosylmethioninamine + CO2 in the cytosol. Adenosylmethionine Decarboxylase (EC 4.1.1.50), no gene assigned.
- Allophanate + H2O + 3 H+ -> 2 CO2 + 2 Ammonium in the cytosol. allophanate hydrolase (EC 3.5.1.54), encoded by HMPREF1314_RS01665 and HMPREF1314_RS01665.
- 4-Guanidinobutanamide + H2O -> 4-Guanidinobutanoate + Ammonium in the cytosol. amidase (EC 3.5.1.4), encoded by HMPREF1314_RS00355.
- 4-Guanidinobutanoate + H2O <-> 4-Aminobutanoate + Urea in the cytosol. 4-Guanidinobutanoate amidinohydrolase, encoded by WP_007051223.1 or WP_007056631.1 or HMPREF1314_RS10000.
- 4-Aminobutanoate + L-arginine <-> 4-Guanidinobutanoate + Ornithine in the cytosol. L-Arginine:glycine amidinotransferase, encoded by HMPREF1314_RS08345 or WP_007054288.1.
- 2-Oxoglutarate + Ornithine -> L-Glutamate 5-semialdehyde + L-glutamate in the cytosol. ornithine transaminase (EC 2.6.1.13), encoded by WP_007053017.1.
- H2O + 2 H+ + Urea -> CO2 + 2 Ammonium in the cytosol. urease (EC 3.5.1.5), no gene assigned.
- H2O + 2-Phenylacetamide -> Ammonium + phenylacetate in the cytosol. amidase (EC 3.5.1.4), encoded by HMPREF1314_RS00355.
- Acetamide + H2O -> Acetate + Ammonium in the cytosol. amidase (EC 3.5.1.4), encoded by HMPREF1314_RS00355.
- Acrylamide + H2O -> acrylate + Ammonium in the cytosol. amidase (EC 3.5.1.4), encoded by HMPREF1314_RS00355.
- 2-Oxoglutarate + erythro-4-hydroxy-L-glutamate(1-) -> 4-hydroxy-2-oxoglutarate(2-) + L-glutamate in the cytosol. L-Erythro-4-Hydroxyglutamate:2-Oxoglutarate Aminotransferase (EC 2.6.1.1), encoded by HMPREF1314_RS06015 or WP_032682356.1 or WP_007057437.1 or HMPREF1314_RS06925 or WP_007057159.1 or HMPREF1314_RS02750 or WP_007051755.1 or HMPREF1314_RS04075 or WP_008783085.1 or WP_007052235.1.
- gamma-glutamyl-gamma-butyraldehyde + H2O + NADP+ <-> gamma-glutamyl-gamma aminobutyric acid + 2 H+ + NADPH in the cytosol. gamma-glutamyl-gamma aminobutyric acid dehydrogenase (EC 1.2.1.-), encoded by WP_007051614.1 or HMPREF1314_RS02405.
- gamma-glutamyl-gamma-butyraldehyde + H2O + NAD+ <-> gamma-glutamyl-gamma aminobutyric acid + 2 H+ + NADH in the cytosol. Gamma-glutamyl-gamma aminobutyric acid dehydrogenase, NAD (EC 1.2.1.-), encoded by HMPREF1314_RS02405 or WP_007051614.1.
- 5-Methylthioadenosine + H2O -> 5-Methylthio-D-ribose + Adenine in the cytosol. methylthioadenosine nucleosidase (EC 3.2.2.16), encoded by HMPREF1314_RS01580 and HMPREF1314_RS01580.
- NADP+ + L-proline <-> 1-Pyrroline-5-carboxylate + 2 H+ + NADPH in the cytosol. L-ProlineNADP+ 5-oxidoreductase (EC 1.5.1.2), encoded by WP_007053421.1 or HMPREF1314_RS05430.
- NAD+ + L-proline -> 1-Pyrroline-5-carboxylate + 2 H+ + NADH in the cytosol. L-ProlineNAD+ 5-Oxidoreductase (EC 1.5.1.2, 1.5.99.8), encoded by WP_007053421.1 or HMPREF1314_RS05430.
- Putrescine + Spermidine <-> trimethylenediaminium + Homospermidine in the cytosol. Spermidine:putrescine 4-aminobutyltransferase, encoded by WP_007057545.1 or WP_007053427.1.
- 2 Putrescine <-> Homospermidine + Ammonium in the cytosol. Putrescine:putrescine 4-aminobutyltransferase (ammonia-forming), encoded by WP_007057545.1.

Genes: WP_007051223.1, WP_007056631.1, HMPREF1314_RS10000, 1161904.3.430_19_1.peg, HMPREF1314_RS08350, WP_007056801.1, HMPREF1314_RS07560, WP_007056947.1, WP_007056948.1, HMPREF1314_RS07555, 1161904.3.431_7.peg, HMPREF1314_RS01665, HMPREF1314_RS00355, HMPREF1314_RS08345, WP_007054288.1, HMPREF1314_RS06015, WP_032682356.1, WP_007057437.1, HMPREF1314_RS06925, WP_007057159.1, HMPREF1314_RS02750, WP_007051755.1, HMPREF1314_RS04075, WP_008783085.1, WP_007052235.1, 1161904.3.1345.peg, WP_007051614.1, HMPREF1314_RS02405, 1161904.3.847.peg, HMPREF1314_RS01580, WP_007053017.1, WP_007053421.1, HMPREF1314_RS05430, WP_007057545.1, WP_007053427.1